iRJ1321_auto (svooss/iSO1949_N_oceanica-GEM): Metabolism of cofactors and vitamins: Retinol metabolism
Organism: an organism or community that the file does not name
7 reactions and 34 genes.

reaction | equation | compartment | EC | gene rule | PMID
carboxylesterase | Water + Retinyl palmitate <-> Proton + Hexadecanoic acid + Retinol | cytoplasm | 3.1.1.1 | Naga_100033g26 or Naga_100247g4 or Naga_100008g128 or Naga_101744g1 or Naga_100019g38 or Naga_100041g29 or Naga_100233g6 or Naga_100331g4 or Naga_100065g28 or Naga_100598g1 or Naga_102309g1 or Naga_100140g1 or Naga_100016g85 or Naga_100007g17 or Naga_100003g118 | -
all-trans-retinol dehydrogenase (nad+) | Nicotinamide adenine dinucleotide + Retinol <-> Proton + Reduced nicotinamide adenine dinucleotide + Retinal | cytoplasm | 1.1.1.105 | Naga_100159g6 or Naga_100431g4 or Naga_100218g8 or Naga_100229g6 or Naga_100334g1 or Naga_100105g17 or Naga_100135g12 or Naga_101215g1 or Naga_101394g1 or Naga_100002g151 or Naga_100556g1 | -
retinal dehydrogenase | Water + Nicotinamide adenine dinucleotide + Retinal <-> 2 Proton + Reduced nicotinamide adenine dinucleotide + Retinoate | cytoplasm | 1.2.1.36 | Naga_100048g7 or Naga_102301g1 or Naga_100963g2 or Naga_100154g13 or Naga_101241g2 | -
nadp-retinol dehydrogenase | Nicotinamide adenine dinucleotide phosphate + Retinol <-> Proton + Reduced nicotinamide adenine dinucleotide phosphate + Retinal | chloroplast | 1.1.1.300 | Naga_100237g3 | -
all-trans-retinol 13,14-reductase | Proton + Reduced nicotinamide adenine dinucleotide phosphate + Retinol -> Nicotinamide adenine dinucleotide phosphate + 13,14-Dihydroretinol | chloroplast | 1.3.99.23 | Naga_100123g5 | -
retinal dehydrogenase | Water + Nicotinamide adenine dinucleotide + Retinal <-> 2 Proton + Reduced nicotinamide adenine dinucleotide + Retinoate | chloroplast | 1.2.1.36 | Naga_100048g7 or Naga_102301g1 or Naga_100963g2 or Naga_100154g13 or Naga_101241g2 | -
beta-carotene 15,15'-monooxygenase | Oxygen + beta-Carotene -> 2 Retinal | chloroplast | 1.14.99.36 | Naga_100022g32 | -